Lipopolysaccharide biosynthesis in Salinibacter ruber (strain DSM 13855 / M31)
Subsystem of Path2Models BMID000000141040, a genome-scale metabolic model of Salinibacter ruber (strain DSM 13855 / M31). It holds 4 reactions and 1 gene.
The model assigns no subsystems; reactions are grouped by the KEGG pathway of their KEGG reaction, so a group may be only a fragment of its pathway. Arrows are two-way because the pipeline did not curate directions.

1. UDP-3-O-[(3R)-3-hydroxymyristoyl]-N-acetylglucosamine amidohydrolase (MNXR56025_i), EC 3.5.1.108
   H2O + UDP-3-O-[(3R)-3-hydroxytetradecanoyl]-N-acetyl-alpha-D-glucosamine <=> UDP-3-O-[(3R)-3-hydroxytetradecanoyl]-D-glucosamine(1-) + acetate  (intracellular)

2. ATP:2,3,2',3'-tetrakis(3-hydroxytetradecanoyl)-D-glucosaminyl-beta-D-1,6-glucosaminyl-alpha-phosphate 4-O'-phosphotransferase (MNXR5010_i), EC 2.7.1.130
   H(+) + lipid IVA(4-) + ADP <=> lipid A disaccharide + ATP  (intracellular)

3. UDP-2,3-bis(3-hydroxytetradecanoyl)glucosamine:2,3-bis-(3-hydroxytetradecanoyl)-alpha-D-glucosaminyl-1-phosphate 2,3-bis(3-hydroxytetradecanoyl)-glucosaminyltransferase (MNXR55674_i), EC 2.4.1.182
   H(+) + lipid A disaccharide + UDP <=> UDP-2,3-bis(3-hydroxytetradecanoyl)-D-glucosamine(2-) + lipid X(2-)  (intracellular)

4. UDP-2,3-bis[(3R)-3-hydroxymyristoyl]-alpha-D-glucosamine 2,3-bis[(3R)-3-hydroxymyristoyl]-beta-D-glucosaminyl 1-phosphate phosphohydrolase (MNXR5314_i), EC 3.6.1.54
   2 H(+) + lipid X(2-) + UMP(2-) <=> UDP-2,3-bis(3-hydroxytetradecanoyl)-D-glucosamine(2-) + H2O  (intracellular)
   Genes: SRU_0685